AGORA 1.03 Pediococcus pentosaceus ATCC 25745: Citric acid cycle
Organism: Pediococcus pentosaceus ATCC 25745
8 reactions and 4 genes.

- ITP(3-) + Oxaloacetate -> CO2 + IDP(3-) + Phosphoenolpyruvate in the cytosol. ITP oxaloacetate carboxy lyase adding ITP phosphoenolpyruvate forming, irreversible, encoded by g.647.peg.1014.
- Fumarate + Menaquinol 8 -> Menaquinone 8 + Succinate in the cytosol. fumarate reductase, encoded by unknown genes and g.647.peg.318.
- FAD + Succinate <-> FADH2 + Fumarate in the cytosol. succinate dehydrogenase (EC 1.3.5.1), encoded by g.647.peg.318.
- 2-Demethylmenaquinol 8 + Fumarate -> 2-Demethylmenaquinone 8 + Succinate in the cytosol. fumarate reductase (EC 1.3.99.1), encoded by unknown gene and g.647.peg.318 and unknown genes.
- Ubiquinone-8 + Succinate -> Fumarate + Ubiquinol-8 in the cytosol. succinate dehydrogenase (irreversible), encoded by unknown gene and g.647.peg.318 and unknown genes.
- Fumarate + Ubiquinol-8 -> Ubiquinone-8 + Succinate in the cytosol. fumarate reductase, no gene assigned.
- Fumarate + H2O <-> (S)-malate(2-) in the cytosol. Fumarase (EC 4.2.1.2), encoded by 278197.10.peg.193.
- (S)-malate(2-) + NAD+ -> CO2 + NADH + pyruvate in the cytosol. malic enzyme (NAD) (EC 1.1.1.38, 1.1.1.39), encoded by g.647.peg.50.